One subsystem of AGORA2 Bacteroides fragilis YCH46, a genome-scale metabolic model of Bacteroides fragilis YCH46, version 2.01: 3 reactions and 7 genes.

- 2 proton + 2 superoxide -> Hydrogen peroxide + O2 in the cytosol. Superoxide Dismutase (EC 1.15.1.1), encoded by 6666666.58861.peg.2604. KEGG R00275; MetaNetX MNXR104498.
- Hydrogen peroxide + Reduced thioredoxin -> 2 Water + Oxidized thioredoxin in the cytosol. hydrogen peroxide reductase (thioredoxin) (EC 1.11.1.7), encoded by 6666666.58861.peg.2251 or 6666666.58861.peg.1348 or 6666666.58861.peg.3269 or 6666666.58861.peg.2754 or 6666666.58861.peg.767. MetaNetX MNXR84323.
- 2 Hydrogen peroxide -> 2 Water + O2 in the cytosol. Hydrogen-Peroxide:Hydrogen-Peroxide Oxidoreductase Ec:1.11.1.6, encoded by 6666666.58861.peg.1301. MetaNetX MNXR1045.

Genes: 6666666.58861.peg.2604, 6666666.58861.peg.2251, 6666666.58861.peg.1348, 6666666.58861.peg.3269, 6666666.58861.peg.2754, 6666666.58861.peg.767, 6666666.58861.peg.1301

Subsystem: ROS detoxification